AGORA 1.03 Oxalobacter formigenes OXCC13: Others
Organism: Oxalobacter formigenes OXCC13
3 reactions and 7 genes.

reaction | equation | compartment | EC | gene rule | PMID
MALDC: Malonate decarboxylase | Malonate + H+ => acetate + CO2 | cytosol | - | 556269.4.peg.2187 and 556269.4.peg.2188 and 556269.4.peg.2189 and 556269.4.peg.2190 and 556269.4.peg.2191 and 556269.4.peg.2194 | -
RE3351C | 5-Hydroxyisourate + H2O <=> (R)-Allantoin + CO2 | cytosol | - | - | -
TRDOXOX: Peptide-methionine thioredoxin-disulfide S-oxidoreductase | H2O + Peptide-L-methionine + Oxidized thioredoxin <=> Peptide-L-methionine (R)-S-oxide + Reduced thioredoxin | cytosol | - | 556269.4.peg.1321 | -